Amino sugar and nucleotide sugar metabolism in Bifidobacteriaceae bacterium NR043
Subsystem of 2676753.3 (emmamglass/bacterialvaginosis_interactions), a genome-scale metabolic model of Bifidobacteriaceae bacterium NR043. It holds 12 reactions and 10 genes.
The model file names no subsystems; reactions are grouped by the subsystem or pathway that their identifiers have in BiGG, VMH, KEGG or MetaCyc, so a group may be only a fragment of its pathway.
Identifiers like gvg:HMPREF0421_20175 are KEGG genes, often of other species, which seem to stand in for this genome's matching genes.

reaction | equation | compartment | EC | gene rule | PMID
N-Acetyl-D-glucosamine 6-phosphate 2-epimerase | N-Acetyl-D-glucosamine 6-phosphate ⇌ N-Acetylmannosamine 6-phosphate | cytosol | 5.1.3.9 | gvg:HMPREF0421_20175 | -
UDP-N-acetylmuramate:NADP+ oxidoreductase | UDP-MurNAc + NADP ⇌ NADPH + H+ + UDP-N-acetylglucosamine enolpyruvate | cytosol | 1.1.1.158, 1.3.1.98 | gva:HMPREF0424_0240 | -
UDP-N-acetylmuramate:NADP+ oxidoreductase | UDP-MurNAc + NAD ⇌ NADH + H+ + UDP-N-acetylglucosamine enolpyruvate | cytosol | 1.1.1.158, 1.3.1.98 | gva:HMPREF0424_0240 | -
Udp-4-Deoxy-4-Formamido-L-Arabinose:Undecaprenyl-Phosphate 4-Deoxy-4-Formamido-L-Arabinosyltransferase | UDP-L-Ara4FN + H+ + Undecaprenylphosphate ⇌ Undecaprenyl phosphate alpha-L-Ara4FN + UDP | cytosol | 2.4.2.-, 2.7.8.30 | dao:Desac_2864 | -
N-Acetyl-D-glucosamine-6-phosphate amidohydrolase | H2O + N-Acetyl-D-glucosamine 6-phosphate ⇌ Acetate + D-Glucosamine phosphate | cytosol | 3.5.1.25 | gvg:HMPREF0421_20182 | -
Phosphoglucosamine Mutase | D-Glucosamine phosphate ⇌ D-Glucosamine1-phosphate | cytosol | 5.4.2.10 | gva:HMPREF0424_1148 | -
Glucosamine-1-Phosphate N-Acetyltransferase | Acetyl-CoA + D-Glucosamine1-phosphate → CoA + H+ + N-Acetyl-D-glucosamine1-phosphate | cytosol | 2.3.1.157 | gva:HMPREF0424_1013 | -
Udp-N-Acetylglucosamine Diphosphorylase | N-Acetyl-D-glucosamine1-phosphate + UTP ⇌ PPi + UDP-N-acetylglucosamine | cytosol | 2.7.7.23 | gva:HMPREF0424_1013 | -
Phosphoenolpyruvate:Udp-N-Acetyl-D-Glucosamine 1-Carboxyvinyl-Transferase | UDP-N-acetylglucosamine + Phosphoenolpyruvate → UDP-N-acetylglucosamine enolpyruvate + Phosphate | cytosol | 2.5.1.7 | bcv:Bcav_3260 or gva:HMPREF0424_0206 | -
UDP-N-acetyl-D-glucosamine 2-epimerase | UDP-N-acetylglucosamine ⇌ UDP-N-acetyl-D-mannosamine | cytosol | 5.1.3.14 | - | -
D-Glucosamine-6-Phosphate Aminohydrolase (Ketol Isomerizing) | H2O + D-Glucosamine phosphate ⇌ NH3 + 6-O-phosphonato-beta-D-fructofuranose | cytosol | 3.5.99.6 | gvh:HMPREF9231_0060 | -
chitobiose N-acetylglucosaminohydrolase | Chitobiose + H2O ⇌ 2 N-Acetyl-beta-D-glucosamine | cytosol | 3.2.1.52 | rim:ROI_35740 | -

Genes: gvg:HMPREF0421_20175, bcv:Bcav_3260, gva:HMPREF0424_0206, gva:HMPREF0424_1148, gva:HMPREF0424_0240, gvh:HMPREF9231_0060, dao:Desac_2864, gvg:HMPREF0421_20182, rim:ROI_35740, gva:HMPREF0424_1013